One subsystem of MegaModel for ASV00588;seqs=31897;samples=216 from 1 members (ModelSEED/MicrobiomeNotebooks), a genome-scale metabolic model of an organism or community that the file does not name: 6 reactions and 3 genes.
The model file names no subsystems; reactions are grouped by the subsystem or pathway that their identifiers have in BiGG, VMH, KEGG or MetaCyc, so a group may be only a fragment of its pathway.

reaction | equation | compartment | EC | gene rule | PMID
acyl-CoA dehydrogenase (butanoyl-CoA) | crotonoyl-CoA(4-) + H+ + NADH → Butanoyl-CoA + NAD+ | cytosol | - | g.1364.peg.902 or g.1364.peg.2156 | -
Butyryl-CoA:acetate CoA-transferase | Acetate + Butanoyl-CoA → Butyrate + Acetyl-CoA | cytosol | 2.8.3.8 | - | -
Conversion of crotonoyl-CoA to butyryl-CoA by Bcd-Etf complex | Oxidized ferredoxin + crotonoyl-CoA(4-) + 2 H+ + 2 NADH ⇌ Reduced ferredoxin + Butanoyl-CoA + 2 NAD+ | cytosol | - | - | -
Ferredoxin:NAD oxidoreductase, generating a proton motive force | Reduced ferredoxin [cytosol] + NAD+ [cytosol] ⇌ Oxidized ferredoxin [cytosol] + H+ [extracellular space] + NADH [cytosol] | several | 1.18.1.3 | - | -
acetoacetyl-CoA reductase reversible | Acetoacetyl-CoA + H+ + NADPH → (S)-3-hydroxybutanoyl-CoA(4-) + NADP+ | cytosol | - | g.1364.peg.2605 or g.1364.peg.2605 | -
(S)-3-Hydroxybutanoyl-coa[c] 3-epimerase | (S)-3-hydroxybutanoyl-CoA(4-) ⇌ (R)-3-hydroxybutanoyl-CoA(4-) | cytosol | 5.1.2.3 | - | -

Genes: g.1364.peg.902, g.1364.peg.2156, g.1364.peg.2605

Subsystem: Butanoate metabolism